Cardiolipin Biosynthesis CL(i-12:0/i-24:0/i-13:0/i-13:0) (SMP0054747, PW055655)

Organism: Homo sapiens
Category: Disease

Summary
Cardiolipin (CL) is an important component of the inner mitochondrial membrane where it constitutes about 20% of the total lipid composition. It is essential for the optimal function of numerous enzymes that are involved in mitochondrial energy metabolism. (Wikipedia) Cardiolipin biosynthesis occurs mainly in the mitochondria, but there also exists an alternative synthesis route for CDP-diacylglycerol that takes place in the endoplasmic reticulum. This second route may supplement this pathway. All membrane-localized enzymes are coloured dark green in the image. First, dihydroxyacetone phosphate (or glycerone phosphate) from glycolysis is used by the cytosolic enzyme glycerol-3-phosphate dehydrogenase [NAD(+)] to synthesize sn-glycerol 3-phosphate. Second, the mitochondrial outer membrane enzyme glycerol-3-phosphate acyltransferase esterifies an acyl-group to the sn-1 position of sn-glycerol 3-phosphate to form 1-acyl-sn-glycerol 3-phosphate (lysophosphatidic acid or LPA). Third, the enzyme 1-acyl-sn-glycerol-3-phosphate acyltransferase converts LPA into phosphatidic acid (PA or 1,2-diacyl-sn-glycerol 3-phosphate) by esterifying an acyl-group to the sn-2 position of the glycerol backbone. PA is then transferred to the inner mitochondrial membrane to continue cardiolipin synthesis. Fourth, magnesium-dependent phosphatidate cytidylyltransferase catalyzes the conversion of PA into CDP-diacylglycerol. Fifth, CDP-diacylglycerol--glycerol-3-phosphate 3-phosphatidyltransferase synthesizes phosphatidylglycerophosphate (PGP). Sixth, phosphatidylglycerophosphatase and protein-tyrosine phosphatase dephosphorylates PGP to form phosphatidylglycerol (PG). Last, cardiolipin synthase catalyzes the synthesis of cardiolipin by transferring a phosphatidyl group from a second CDP-diacylglycerol to PG. It requires a divalent metal cation cofactor. Newly synthesized cardiolipins undergo remodeling, a process carried out by the enzyme tafazzin. A mutated tafazzin gene disrupts this post-synthetic remodeling and causes Barth syndrome (BTHS), an X-linked human disease (PMID: 16973164). BTHS patients seem to lack acyl specificity and consequently, many potential cardiolipin species can exist (PMID: 16226238).

Reactions and transport
1. NADH + Dihydroxyacetone phosphate + Hydrogen Ion => NAD + Glycerol 3-phosphate; catalyst: Glycerol-3-phosphate dehydrogenase [NAD(+)], cytoplasmic (GPD1)
2. Isododecanoyl-CoA + Glycerol 3-phosphate => Coenzyme A + LPA(i-12:0/0:0); catalyst: Glycerol-3-phosphate acyltransferase 1, mitochondrial (GPAM)
3. LPA(i-12:0/0:0) + Isotetracosanoyl-CoA => Coenzyme A + PA(i-12:0/i-24:0); catalyst: 1-acyl-sn-glycerol-3-phosphate acyltransferase epsilon (AGPAT5)
4. PA(i-12:0/i-24:0) + Cytidine triphosphate => CDP-DG(i-12:0/i-24:0) + Pyrophosphate; catalyst: Phosphatidate cytidylyltransferase 2 (CDS2); EC 2.7.7.41
5. CDP-DG(i-12:0/i-24:0) + Glycerol 3-phosphate => Cytidine monophosphate + PGP(i-12:0/i-24:0); catalyst: CDP-diacylglycerol--glycerol-3-phosphate 3-phosphatidyltransferase, mitochondrial (PGS1); EC 2.7.8.5
6. Water + PGP(i-12:0/i-24:0) => PG(i-12:0/i-24:0) + Phosphate; catalyst: Phosphatidylglycerophosphatase and protein-tyrosine phosphatase 1 (PTPMT1)
7. PG(i-12:0/i-24:0) + CDP-DG(i-13:0/i-13:0) => Cytidine monophosphate + CL(i-12:0/i-24:0/i-13:0/i-13:0); catalyst: Cardiolipin synthase (CRLS1)

Linked pathways
Glycolysis via Dihydroxyacetone phosphate

Proteins
Phosphatidate cytidylyltransferase 2 (CDS2, O95674); Cardiolipin synthase (CRLS1, Q9UJA2); CDP-diacylglycerol--glycerol-3-phosphate 3-phosphatidyltransferase, mitochondrial (PGS1, Q32NB8); Glycerol-3-phosphate acyltransferase 1, mitochondrial (GPAM, Q9HCL2); Glycerol-3-phosphate dehydrogenase [NAD(+)], cytoplasmic (GPD1, P21695); Phosphatidylglycerophosphatase and protein-tyrosine phosphatase 1 (PTPMT1, Q8WUK0); 1-acyl-sn-glycerol-3-phosphate acyltransferase epsilon (AGPAT5, Q9NUQ2)

Metabolites
CDP-DG(i-12:0/i-24:0); CDP-DG(i-13:0/i-13:0); CL(i-12:0/i-24:0/i-13:0/i-13:0); Coenzyme A; Cytidine monophosphate; Cytidine triphosphate; Dihydroxyacetone phosphate; Glycerol 3-phosphate; Hydrogen Ion; Isododecanoyl-CoA; Isotetracosanoyl-CoA; LPA(i-12:0/0:0); NAD; NADH; PA(i-12:0/i-24:0); PG(i-12:0/i-24:0); PGP(i-12:0/i-24:0); Phosphate; Pyrophosphate; Water

References
PMID 16678169, PMID 21173190, PMID 22409430, PMID 18238778, PMID 16460752, PMID 24549054, PMID 7772607, PMID 14702039, PMID 17974005